SRR9205684.asm1 (Gibbons-Lab/2021_microbiome_course_data), a genome-scale metabolic model of an organism or community that the file does not name: subsystems with one or two reactions
The model file names no subsystems; reactions are grouped by the subsystem or pathway that their identifiers have in BiGG, VMH, KEGG or MetaCyc, so a group may be only a fragment of its pathway.

1 2 Propanediol Catabolism
1. R Propane 1 2 diol dehydratase (12PPDRDH)
   (R)-Propane-1,2-diol => H2O + Propanal  (cytosol)

Alternate Carbon
1. 1,3-propanediol dehydrogenase (13PPDH2_1)
   H+ + L-Lactaldehyde + NADPH <=> 1,3-Propanediol + NADP+  (cytosol)
   Genes: k141_20_55

Pantothenate and CoA biosynthesis
1. 2-dehydropantoate formaldehyde-lyase (3-methyl-2-oxobutanoate-forming) (2DHPFALDL), EC 2.1.2.11, 4.1.2.12
   2-Dehydropantoate <=> 3-Methyl-2-oxobutanoate + Formaldehyde  (cytosol)
   Genes: k141_84_2
2. Pantoate---beta-alanine ligase (PBAL), EC 6.3.2.1
   Beta-Alanine + ATP + (R)-Pantoate => AMP + H+ + (R)-Pantothenate + Diphosphate  (cytosol)
   Genes: k141_152_95

Ubiquinone and other terpenoid-quinone biosynthesis
1. 2 succinyl 6 hydroxy 2 4 cyclohexadiene 1 carboxylate synthase (2S6HCCi), EC 2.2.1.9, 2.5.1.64, 4.1.1.71, 4.1.3.-, 4.2.99.20
   2-Oxoglutarate + H+ + Isochorismate <=> 2-Succinyl-6-hydroxy-2,4-cyclohexadiene-1-carboxylate + CO2 + Pyruvate  (cytosol)
   Genes: k141_47_171
2. R05611 (OPP)
   All-trans-Heptaprenyl diphosphate + Isopentenyl diphosphate => All-trans-Octaprenyl diphosphate + Diphosphate  (cytosol)
   Genes: k141_111_9

Benzoate degradation
1. 3-oxoadipyl-CoA thiolase (3OXCOAT), EC 2.3.1.16, 2.3.1.174
   CoA + 3-Oxoadipyl-CoA => Acetyl-CoA + Succinyl-CoA  (cytosol)
2. 4 carboxymuconolactone decarboxylase (CMLDC), EC 4.1.1.44
   4-Carboxymuconolactone + H+ => 5-Oxo-4,5-dihydrofuran-2-acetate + CO2  (cytosol)
   Genes: k141_96_52

PHB byosynthesis
1. Acetoacetyl CoA reductase (AACOAR_syn), EC 1.1.1.36
   Acetoacetyl-CoA + H+ + NADPH <=> (R)-3-Hydroxybutyryl-CoA + NADP+  (cytosol)
   Genes: k141_83_20

Lipids
1. Acyl CoA dehydrogenase  2 methylbutnoyl CoA (ACOAD20), EC 1.3.99.2
   2 2-Methylbutanoyl-CoA + O2 => 2 Trans-2-Methylbut-2-enoyl-CoA + 2 H2O  (cytosol)
   Genes: k141_140_149
2. B-ketoacyl synthetase (n-C14:0) (KAS2), EC 2.3.1.41
   Acetyl-CoA + 17 H+ + 6 Malonyl CoA + 12 NADPH => 6 CO2 + 7 CoA + 5 H2O + 12 NADP+ + Tetradecanoate (n-C14:0)  (cytosol)
   Genes: (k141_31_99 and k141_72_4 and k141_83_20 and k141_92_140) or (k141_20_26 and k141_31_99 and k141_72_4 and k141_83_20 and k141_92_140 and k141_94_65)

Alternate Carbon, Butanediol Metabolism
1. Acetoin dehydrogenase (ACTD2)
   R Acetoin + CoA + NAD+ => Acetaldehyde + Acetyl-CoA + H+ + NADH  (cytosol)
   Genes: k141_111_90

aminophosphonate metabolism
1. 2 aminoethylphosphonate pyruvate transaminase (AEPPYRTA), EC 2.6.1.37
   2-Aminoethylphosphonate + Pyruvate => Phosphonoacetaldehyde + L-Alanine + H+  (cytosol)
   Genes: k141_46_49
2. Phosphonoacetaldehyde hydrolase (PALDH), EC 3.11.1.1
   Phosphonoacetaldehyde + H2O => Acetaldehyde + Phosphate  (cytosol)
   Genes: k141_46_140 or k141_46_49 or k141_46_50

Phosphonate and phosphinate metabolism
1. 2 aminoethylphosphonate pyruvate transaminase (AEPTA)
   2-Aminoethylphosphonate + Pyruvate <=> L-Alanine + Phosphonoacetaldehyde + H+  (cytosol)
   Genes: k141_46_49
2. Phosphonoacetaldehyde hydrolase (PALDP)
   H2O + Phosphonoacetaldehyde => Acetaldehyde + Phosphate  (cytosol)
   Genes: k141_46_50

Coenzymes and prosthetic groups
1. 4 amino 5 hydroxymethyl 2 methylpyrimidine synthetase (AHMMPS_1)
   5-amino-1-(5-phospho-D-ribosyl)imidazole + H2O => 4-Amino-5-hydroxymethyl-2-methylpyrimidine + Glycolaldehyde + 0.5 O2 + Phosphate  (cytosol)
   Genes: k141_97_129
2. Biotin synthase (BTS_1), EC 2.8.1.6
   Dethiobiotin + 2 Sulfur => Biotin + Hydrogen sulfide  (cytosol)
   Genes: k141_96_33

Amino acid metabolism: Cysteine and Methionine metabolism
1. O-aceytlhomoserine thiol lyase (AHSERL2_1)
   O Acetyl L homoserine + Hydrogen sulfide => Acetate + L-Homocysteine + H+  (cytosol)
   Genes: k141_46_11

Purine metabolism (De novo)
1. Phosphoribosylaminoimidazole carboxylase  ATP dependent (AIRC1)
   5-amino-1-(5-phospho-D-ribosyl)imidazole + ATP + CO2 + H2O => 5-amino-1-(5-phospho-D-ribosyl)imidazole-4-carboxylate + ADP + 2 H+ + Phosphate  (cytosol)
   Genes: k141_115_225
2. Phosphoribosylamine---glycine ligase (PPRGL), EC 6.3.4.13
   ATP + Glycine + 5-Phospho-beta-D-ribosylamine <=> ADP + N1-(5-Phospho-D-ribosyl)glycinamide + H+ + Phosphate  (cytosol)
   Genes: k141_111_18

IMP Biosynthesis
1. Phosphoribosylaminoimidazole carboxylase (AIRCr), EC 4.1.1.21
   5-amino-1-(5-phospho-D-ribosyl)imidazole + CO2 <=> 5-amino-1-(5-phospho-D-ribosyl)imidazole-4-carboxylate + H+  (cytosol)
   Genes: k141_115_225 or (k141_115_225 and k141_84_7)

Glycerolipid metabolism
1. Alcohol dehydrogenase  glycerol  NADP (ALCD19y), EC 1.1.1.2, 1.1.1.21, 1.1.1.372, 1.1.1.72
   D-Glyceraldehyde + H+ + NADPH <=> Glycerol + NADP+  (cytosol)
   Genes: k141_138_143 or k141_138_147 or k141_92_96
2. Dihydroxyacetone kinase (DHAK), EC 2.7.1.29
   ATP + Dihydroxyacetone => ADP + Dihydroxyacetone phosphate + H+  (cytosol)
   Genes: k141_25_10 or k141_25_9

Ubiquinone Biosynthesis
1. S-adenosylmethione:2-demthylmenaquinone methyltransferase (menaquinone 8) (AMMQT8)
   2-Demethylmenaquinone 8 + S-Adenosyl-L-methionine + H+ => S-Adenosyl-L-homocysteine + Menaquinol 8  (cytosol)
   Genes: k141_94_55

Phenylalanine, tyrosine and tryptophan biosynthesis
1. Anthranilate synthase 2 (ANS2), EC 4.1.3.27
   Chorismate + Ammonium => Anthranilate + H2O + H+ + Pyruvate  (cytosol)
   Genes: k141_20_58 or k141_20_59 or (k141_20_58 and k141_20_59)

beta-Alanine metabolism
1. Nalpha-(beta-alanyl)-L-histidine hydrolase IR (NBAHH_ir)
   L-Carnosine + H2O => Beta-Alanine + L-Histidine  (cytosol)
   Genes: k141_44_43
2. B alanine pyruvate aminotransferase (APATr), EC 2.6.1.18
   Beta-Alanine + Pyruvate <=> L-Alanine + Malonate semialdehyde  (cytosol)
   Genes: k141_96_33

Pentose and glucuronate interconversions
1. Arabinose reductase (ARABR), EC 1.1.1.2, 1.1.1.21
   L-Arabinose + H+ + NADPH => L Arabinitol + NADP+  (cytosol)
   Genes: k141_138_145 or k141_138_147
2. D-ribulokinase (D-ribulose) (RBK_Dr), EC 2.7.1.16, 2.7.1.47
   ATP + D-Ribulose => ADP + H+ + D-Ribulose 5-phosphate  (cytosol)
   Genes: k141_47_12

Alanine, aspartate and glutamate metabolism
1. Aspartate 4-decarboxylase (ASP4DC), EC 4.1.1.12
   L-Aspartate + H+ => L-Alanine + CO2  (cytosol)
   Genes: k141_100_91

Cell Envelope Biosynthesis, Cellulose Metabolism
1. Beta glucosidase  periplasmic (BGLApp)
   Cellobiose + H2O => 2 D-Glucose  (periplasm)
   Genes: k141_24_16

Alternate Carbon and Nitrogen source, Nucleotide Metabolism
1. Beta ureidopropionase (BUP)
   3-Ureidoisobutyrate + H2O + 2 H+ => L-3-Amino-isobutanoate + CO2 + Ammonium  (cytosol)

ROS Detoxification
1. Catalase (CAT), EC 1.11.1.21, 1.11.1.6
   2 Hydrogen peroxide => 2 H2O + O2  (cytosol)
   Genes: k141_47_200
2. Superoxide dismutase (SPODM), EC 1.15.1.1
   2 H+ + 2 Superoxide anion => Hydrogen peroxide + O2  (cytosol)
   Genes: k141_97_124

Other function
1. Choline dehydrogenase  FAD dependent (CHOLD2), EC 1.1.99.1
   Choline + FAD => Betaine aldehyde + FADH2  (cytosol)
   Genes: k141_92_96

Aromatic Compounds Degradation, Phenylacetyl CoA Catabolom
1. Cytochrome c reductase  pqq dependent (CYO4pp)
   2 Ferricytochrome c C42H52FeN8O6S2 [cytosol] + Reduced pyrroloquinoline-quinone [periplasm] => 2 Ferrocytochrome c C42H53FeN8O6S2 [cytosol] + Pyrroloquinoline-quinone [periplasm]
2. Phenethylamine pqq  oxidoreductase  deaminating (PEAMNO2pp)
   H2O + Phenethylamine + Pyrroloquinoline-quinone => Ammonium + Phenylacetaldehyde + Reduced pyrroloquinoline-quinone  (periplasm)
   Genes: k141_84_63

Alternate Carbon and Nitrogen source, D Amino acids Metabolism
1. D Amino acid dehydrogenase  D met (DAAD4)
   FAD + H2O + D-Methionine => 2-keto-4-methylthiobutyrate + FADH2 + Ammonium  (cytosol)

Pyrimidine Biosynthesis
1. Dihydoorotic acid dehydrogenase (DHORD_NAD), EC 1.3.1.14
   NADH + Orotate + H+ => (S)-Dihydroorotate + NAD+  (cytosol)
   Genes: k141_97_31

Alternate Carbon, Ascorbate and Aldarate Metabolism
1. 2 5 diketo D gluconate reductase (DKGLCNR3)
   2,5-diketo-D-gluconate + H+ + NADPH => 2-Dehydro-D-gluconate + NADP+  (cytosol)
   Genes: k141_138_145

Methionine Salvage
1. Enolase-phosphatase E1 (ENOPH), EC 3.1.3.77
   2,3-diketo-5-methylthio-1-phosphopentane + H2O => 1,2-Dihydroxy-5-(methylthio)pent-1-en-3-one + Phosphate  (cytosol)

Energy Metabolism
1. Menaquinone:FAD oxidoreductase (FADMQOR)
   FADH2 + Menaquinone 8 => FAD + Menaquinol 8  (cytosol)
   Genes: k141_140_148 or (k141_140_147 and k141_140_148)

Methane metabolism
1. Formate dehydrogenase (FDH), EC 1.2.1.2
   Formate + NAD+ => CO2 + NADH  (cytosol)
   Genes: k141_84_104 or k141_97_14

Phosphate and sulfur
1. FMN dependent monooxygenase  taurine (FDMO4_1)
   Flavin mononucleotide reduced C17H21N4O9P + O2 + Taurine => Aminoacetaldehyde C2H5NO + FMN C17H19N4O9P + H2O + H+ + Sulfite  (cytosol)

Photosynthesis
1. Ferredoxin---NADP+ reductase (FNOR), EC 1.18.1.2
   2 Reduced ferredoxin + H+ + NADP+ <=> 2 Oxidized ferredoxin + NADPH  (cytosol)
   Genes: k141_136_70
2. Mehler reaction (MEHLER), EC 1.6.3.2
   H+ + NADPH + 0.5 O2 => H2O + NADP+  (cytosol)
   Genes: k141_94_82

Cholesterol metabolism
1. Farnesyltranstransferase (FRTT), EC 2.5.1.29
   Farnesyl diphosphate + Isopentenyl diphosphate => Geranylgeranyl diphosphate + Diphosphate  (cytosol)
   Genes: k141_111_9 or k141_46_96 or k141_66_177

Glucan Metabolism
1. Glucan hydrolysis by beta-1,4- and beta-1,3 glucosidase (GLS)
   Beta-1,3/1,4-glucan (Barley, n=4, Glc beta1->3,4 Glc) + 3 H2O => 4 D-Glucose  (cytosol)
   Genes: k141_100_103 or k141_138_49
2. Glucan hydrolysis by beta-1,4- and beta-1,3 glucosidase (GLS2)
   Beta-1,3/1,4-glucan (Barley, n=6, Glc beta1->3,4 Glc) + 5 H2O => 6 D-Glucose  (cytosol)
   Genes: k141_100_103 or k141_138_49

Putative Transporters
1. 4-aminobutyrate/glutamate antiport (GLUABUTt7)
   4-Aminobutanoate [cytosol] + L-Glutamate [extracellular space] <=> 4-Aminobutanoate [extracellular space] + L-Glutamate [cytosol]
   Genes: k141_66_102

Photorespiration/Glyoxylate Degredation
1. Gylcine dehydrogenase (deamidating) (GLYDHDA)
   Glyoxylate + H+ + NADH + Ammonium => Glycine + H2O + NAD+  (cytosol)
   Genes: k141_100_60

Calvin cycle/Pentose phosphate pathway
1. Glyoxalase I; Ni-dependent (GLYOX_1), EC 4.4.1.5
   (R)-S-Lactoylglutathione <=> Reduced glutathione + Methylglyoxal  (cytosol)
   Genes: k141_100_35

Glutathione metabolism
1. Glutathione peridoxase (GTHPi), EC 1.11.1.9
   2 Reduced glutathione + Hydrogen peroxide => Oxidized glutathione + 2 H2O  (cytosol)
   Genes: k141_115_204 or k141_31_114

Hydrogen production
1. Bidirectional [NiFe] Hydrogenase (H2ASE_syn), EC 1.12.1.3, 1.12.1.5
   H+ + NADPH <=> Hydrogen + NADP+  (cytosol)
   Genes: k141_97_14 and k141_97_15 and k141_97_16

Nitrite metabolism
1. Hydroxylamine reductase (HAMR), EC 1.7.1.10, 1.7.99.1
   2 H+ + Hydroxylamine + NADH <=> H2O + NAD+ + Ammonium  (cytosol)
   Genes: k141_84_91
2. NTRARz
   Nitrate + Reduced thioredoxin => H2O + Nitrite + Oxidized thioredoxin  (cytosol)
   Genes: k141_31_114

Teichoic acid biosynthesis
1. Trans-hexaprenyltranstransferase (HEXTT), EC 2.5.1.-
   All trans Hexaprenyl diphosphate + Isopentenyl diphosphate => All-trans-Heptaprenyl diphosphate + Diphosphate  (cytosol)
   Genes: k141_111_9

Tyrosine metabolism
1. 2-hydroxyhepta-2,4-diene-1,7-dioate isomerase (HHDDI)
   2-Hydroxyhepta-2-4-dienedioate <=> 2-Oxohept-3-ene-1,7-dioate  (cytosol)
   Genes: k141_72_98
2. 2-oxo-hept-3-ene-1,7-dioate hydratase (OHEDH), EC 4.2.1.-
   2-Oxohept-3-ene-1,7-dioate + H2O => 2,4-Dihydroxyhept-2-enedioate  (cytosol)

Sulfite metabolism
1. 3-Mercaptopyruvate:Cyanide Sulfurtransferase (HMR_6515)
   Mercaptopyruvate + Sulfite => Pyruvate + Thiosulfate  (cytosol)

Citrate cycle (TCA cycle)
1. Isocitrate dehydrogenase (NAD) (ICDHx), EC 1.1.1.286, 1.1.1.41
   Isocitrate + NAD+ <=> 2-Oxoglutarate + CO2 + NADH  (cytosol)
   Genes: k141_46_106

Fatty acid elongation
1. B-ketoacyl synthetase (palmitate, n-C16:0) (KAS8), EC 2.3.1.41, 2.3.1.85
   Acetyl-CoA + 20 H+ + 7 Malonyl CoA + 14 NADPH => 7 CO2 + 8 CoA + 6 H2O + Hexadecanoate (n-C16:0) + 14 NADP+  (cytosol)
   Genes: (k141_72_4 and k141_92_140) or (k141_31_99 and k141_83_20 and k141_92_140) or (k141_20_26 and k141_31_99 and k141_72_4 and k141_83_20 and k141_92_140 and k141_94_65)

Channel-type facilitator
1. Potassium transport out via proton antiport (Kt3r)
   H+ [extracellular space] + Potassium [cytosol] => H+ [cytosol] + Potassium [extracellular space]
   Genes: k141_131_60
2. Cation Diffusion Facilitator (Cdf) Tcdb:2.A.4.2.3 (r2465_1)
   Zinc [extracellular space] => Zinc [cytosol]
   Genes: k141_47_193 or k141_92_26

L-alpha-aminoadipic acid (L-AAA) biosynthesis
1. R00457 (LAT)
   2-Oxoglutarate + L-Lysine <=> L 2 Aminoadipate 6 semialdehyde + L-Glutamate  (cytosol)

Respiratory chain
1. LDH D1 (LDH_D1)
   D-Lactate + Menaquinone 6 => Menaquinol 6 + Pyruvate  (cytosol)
   Genes: k141_66_259
2. NDH 1 (NDH_1)
   3 H+ [cytosol] + Menaquinone 6 [cytosol] + NADPH [cytosol] => 2 H+ [extracellular space] + Menaquinol 6 [cytosol] + NADP+ [cytosol]
   Genes: k141_131_52 and k141_131_53 and k141_131_55 and k141_131_60 and k141_131_61 and k141_131_62 and k141_97_15

Laminarine Metabolism
1. Laminaribiase (LMN2)
   H2O + Laminaribiose => 2 D-Glucose  (cytosol)
   Genes: k141_100_103 or k141_138_49

Membrane Metabolism
1. MCBTS3
   ATP + (R)-3-Hydroxybutanoate + 2 L-Lysine + 2 NADP+ + 3.5 O2 + Octanoyl-CoA (n-C8:0CoA) + Salicylate + L-Serine => ADP + Carboxymycobactin T (R=8 carbon, final carbon is carboxyl group) + CO2 + CoA + 5 H2O + 2 H+ + 2 NADPH + Phosphate  (cytosol)
   Genes: k141_20_29 and k141_31_99

Cofactor and Prosthetic Group Biosynthesis, Terpenoid backbone biosynthesis
1. 2-C-methyl-D-erythritol 4-phosphate cytidylyltransferase (MEPCT_1)
   2-C-methyl-D-erythritol 4-phosphate + CTP + H+ => 4-(cytidine 5'-diphospho)-2-C-methyl-D-erythritol + Diphosphate  (cytosol)
   Genes: k141_95_7

Cell Wall/Membrane/Envelope Metabolism
1. Myo-inositol 1-phosphatase (MI1PP_1)
   H2O + 1D-myo-Inositol 1-phosphate => Myo-Inositol + Phosphate  (cytosol)
   Genes: k141_115_207
2. UDP-N-acetylglucosamine 1-carboxyvinyltransferase (UAGCVT_1)
   Phosphoenolpyruvate + UDP-N-acetyl-D-glucosamine => Phosphate + UDP-N-acetyl-3-O-(1-carboxyvinyl)-D-glucosamine  (cytosol)
   Genes: k141_46_57

Cofactor biosynthesis: Folate biosynthesis
1. 5, 10 methylenetetrahydrofolate reductase NADPH (MTHFR3_1), EC 1.5.1.20
   2 H+ + 5,10-Methylenetetrahydrofolate + NADPH => 5-Methyltetrahydrofolate + NADP+  (cytosol)
   Genes: k141_47_94 or k141_99_1

Other
1. Ammomnium proton dissociation (NH3c)
   H+ + Ammonia <=> Ammonium  (cytosol)
   Genes: none (spontaneous)

NO3 transport
1. Nitrate transport, extracellular (NO3t)
   Nitrate [extracellular space] <=> Nitrate [cytosol]

Biomass and maintenance functions
1. Nucleoside-triphosphatase (ATP) (NTP1), EC 3.6.1.15, 3.6.1.3, 3.6.1.5, 3.6.1.8, 3.6.3.1, 3.6.3.10, 3.6.3.11, 3.6.3.12, 3.6.3.14, 3.6.3.15, 3.6.3.16, 3.6.3.17, 3.6.3.18, 3.6.3.19, 3.6.3.2, 3.6.3.20, 3.6.3.21, 3.6.3.22, 3.6.3.23, 3.6.3.24, 3.6.3.25, 3.6.3.26, 3.6.3.27, 3.6.3.28, 3.6.3.29, 3.6.3.3, 3.6.3.30, 3.6.3.31, 3.6.3.32, 3.6.3.33, 3.6.3.34, 3.6.3.35, 3.6.3.36, 3.6.3.37, 3.6.3.38, 3.6.3.39, 3.6.3.4, 3.6.3.40, 3.6.3.41, 3.6.3.42, 3.6.3.43, 3.6.3.44, 3.6.3.46, 3.6.3.47, 3.6.3.48, 3.6.3.49, 3.6.3.5, 3.6.3.50, 3.6.3.51, 3.6.3.52, 3.6.3.53, 3.6.3.54, 3.6.3.6, 3.6.3.7, 3.6.3.8, 3.6.3.9, 3.6.4.1, 3.6.4.10, 3.6.4.11, 3.6.4.12, 3.6.4.13, 3.6.4.2, 3.6.4.3, 3.6.4.4, 3.6.4.5, 3.6.4.6, 3.6.4.7, 3.6.4.8, 3.6.4.9
   ATP + H2O => ADP + H+ + Phosphate  (cytosol)
   Genes: k141_131_163 or k141_47_232
2. ATP maintenance requirement (ATPM), EC 3.6.1.15, 3.6.1.3, 3.6.1.5
   ATP + H2O => ADP + H+ + Phosphate  (cytosol)

Aromatic Acid Breakdown
1. OPET decarboxylase (OPETDC)
   5-Carboxy-2-oxohept-3-enedioate + H+ => 2-Hydroxyhepta-2-4-dienedioate + CO2  (cytosol)
   Genes: k141_72_98

Gluconeogenesis
1. Pyruvate dehydrogenase (lipoamide) (PDHa), EC 1.2.4.1
   H+ + Lipoamide + Pyruvate => S-Acetyldihydrolipoamide + CO2  (cytosol)
   Genes: k141_100_69
2. Pyruvate dehydrogenase (dihydrolipoamide) reversible (PDHbr), EC 2.3.1.12, 2.3.1.168
   S-Acetyldihydrolipoamide + CoA <=> Acetyl-CoA + Dihydrolipoamide  (cytosol)

Phenylalanine metabolism
1. Phenethylamine oxidase (PEAMNO), EC 1.4.3.21, 1.4.3.22, 1.4.3.4, 1.4.3.6
   H2O + O2 + Phenethylamine => Hydrogen peroxide + Ammonium + Phenylacetaldehyde  (cytosol)

Inorganic polyphosphates metabolism
1. Polyphosphate utilization  GDP dependent (PPK50_B)
   47 GDP + Polyphosphate 50 => 47 GTP + Inorganic triphosphate  (cytosol)
   Genes: k141_20_53
2. Polyphosphate kinase  PolyP synthesis (PPK50r)
   47 ATP + Inorganic triphosphate <=> 47 ADP + Polyphosphate 50  (cytosol)
   Genes: k141_20_53

CoA Biosynthesis
1. 4'-Phosphopantothenate:L-cysteine ligase (PPNCL3), EC 6.3.2.5
   D-4'-Phosphopantothenate + ATP + L-Cysteine => N-((R)-4-Phosphopantothenoyl)-L-cysteine + AMP + H+ + Diphosphate  (cytosol)
   Genes: k141_21_21

Translation
1. Pseudouridylate synthase (PSUDS)
   Alpha-D-Ribose 5-phosphate + Uracil => H2O + Pseudouridine 5 phosphate  (cytosol)
   Genes: k141_138_113 or k141_66_193

Pyridoxine Metabolism
1. Pyridoxal oxidase (PYDXO), EC 1.4.3.5
   2 Hydrogen peroxide + Pyridoxamine => 2 H2O + Ammonium + 0.5 O2 + Pyridoxal  (cytosol)
   Genes: k141_100_38

Raffinose Metabolism
1. Raffinose hydrolyzing enzyme (RAFH), EC 3.2.1.26
   H2O + Raffinose => D-Fructose + Melibiose  (cytosol)
   Genes: k141_140_125

Alternate Carbon source
1. Raffinose hydrolase (RAFHpp), EC 3.2.1.26
   H2O + Raffinose => D-Fructose + Melibiose  (periplasm)
   Genes: k141_140_125

Glycogen and sucrose metabolism
1. Sucrose phosphate synthase (SPS), EC 2.4.1.14
   D-Fructose 6-phosphate + UDPglucose => H+ + Sucrose 6-phosphate + UDP  (cytosol)
   Genes: k141_73_6

FUM transport
1. Succinate:fumarate antiporter (SUCFUMt)
   Fumarate [extracellular space] + Succinate [cytosol] <=> Fumarate [cytosol] + Succinate [extracellular space]
   Genes: k141_78_106

Thiamin Biosynthesis
1. THZSN
   L-Cysteine + 1-deoxy-D-xylulose + L-Tyrosine => 4-Hydroxy-benzyl alcohol + 4-Methyl-5-(2-hydroxyethyl)-thiazole + CO2 + H2O + 2 H+ + Ammonium + Pyruvate  (cytosol)
   Genes: k141_97_132

Tryptophan metabolism
1. Tryptophan transaminase (TRPTA), EC 2.6.1.27
   2-Oxoglutarate + L-Tryptophan <=> L-Glutamate + Indolepyruvate  (cytosol)
   Genes: k141_66_185 or k141_66_45 or k141_94_76

Aminosugar metabolism
1. UDP-N-acetyl-D-glucosamine 2-epimerase (Hydrolysis) (UAG2EMA), EC 3.2.1.183, 5.1.3.14, 5.1.3.7
   H2O + UDP-N-acetyl-D-glucosamine <=> N-Acetyl-D-mannosamine + H+ + UDP  (cytosol)
   Genes: k141_115_104 or k141_136_38 or k141_72_70 or k141_72_72 or k141_96_203
2. UDP-N-acetylglucosamine 4-epimerase (UAG4Ei), EC 5.1.3.2, 5.1.3.7
   UDP-N-acetyl-D-glucosamine <=> UDP-N-acetyl-D-galactosamine  (cytosol)
   Genes: k141_1_57 or k141_20_17 or k141_72_70 or k141_96_206